One subsystem of AGORA2 Dialister microaerophilus UPII 345 E, a genome-scale metabolic model of Dialister microaerophilus UPII 345 E, version 2.01: 12 reactions and 9 genes.

- D-Glycerate 2-phosphate <-> Water + Phosphoenolpyruvate in the cytosol. Enolase (EC 4.2.1.11), encoded by HMPREF9220_RS01430.
- ADP + proton + Phosphoenolpyruvate -> ATP + Pyruvate in the cytosol. Pyruvate Kinase (EC 2.7.1.40), no gene assigned.
- L-lactate + Nicotinamide adenine dinucleotide <-> proton + Nicotinamide adenine dinucleotide - reduced + Pyruvate in the cytosol. L-Lactate Dehydrogenase (EC 1.1.1.27), encoded by HMPREF9220_RS05285.
- ATP + Water + Pyruvate -> AMP + 2 proton + Phosphoenolpyruvate + hydrogenphosphate in the cytosol. phosphoenolpyruvate synthase (EC 2.7.9.2), encoded by HMPREF9220_RS04415.
- D-Fructose 1,6-bisphosphate <-> Dihydroxyacetone phosphate + Glyceraldehyde 3-phosphate in the cytosol. Fructose-Bisphosphate Aldolase (EC 4.1.2.13), encoded by HMPREF9220_RS02415.
- Dihydroxyacetone phosphate <-> Glyceraldehyde 3-phosphate in the cytosol. Triose-Phosphate Isomerase (EC 5.3.1.1), encoded by HMPREF9220_RS01435.
- Glyceraldehyde 3-phosphate + Nicotinamide adenine dinucleotide + hydrogenphosphate <-> 3-Phospho-D-glyceroyl phosphate + proton + Nicotinamide adenine dinucleotide - reduced in the cytosol. Glyceraldehyde-3-Phosphate Dehydrogenase (EC 1.2.1.12, 1.2.1.59), encoded by HMPREF9220_RS01445.
- 3-Phospho-D-glycerate + ATP <-> 3-Phospho-D-glyceroyl phosphate + ADP in the cytosol. Phosphoglycerate Kinase (EC 2.7.2.3), encoded by HMPREF9220_RS01440.
- D-Fructose 1,6-bisphosphate + Water -> D-Fructose 6-phosphate + hydrogenphosphate in the cytosol. Fructose-Bisphosphatase (EC 3.1.3.11), encoded by HMPREF9220_RS01350.
- D-Glucose 6-phosphate <-> D-Fructose 6-phosphate in the cytosol. Glucose-6-Phosphate Isomerase (EC 5.3.1.9), no gene assigned.
- D-Glycerate 2-phosphate <-> 3-Phospho-D-glycerate in the cytosol. Phosphoglycerate Mutase (EC 5.4.2.1, 5.4.2.11, 5.4.2.12), encoded by HMPREF9220_RS06170.
- D-Glucose 1-phosphate <-> D-Glucose 6-phosphate in the cytosol. Phosphoglucomutase (EC 5.4.2.2, 5.4.2.5, 5.4.2.8), no gene assigned.

Genes: HMPREF9220_RS01430, HMPREF9220_RS02415, HMPREF9220_RS01350, HMPREF9220_RS01445, HMPREF9220_RS05285, HMPREF9220_RS01440, HMPREF9220_RS06170, HMPREF9220_RS04415, HMPREF9220_RS01435

Subsystem: Glycolysis/gluconeogenesis